Transport in an organism or community that the file does not name (part 4 of 6)
Subsystem of matlab (LabFisUFV/lista-GEM), a genome-scale metabolic model of an organism or community that the file does not name. It holds 955 reactions and 207 genes.
The model file names no subsystems; reactions are grouped by the subsystem or pathway that their identifiers have in BiGG, VMH, KEGG or MetaCyc, so a group may be only a fragment of its pathway.

495. phosphate transport, cytoplasm-vacuolar membrane
   phosphate [cytoplasm] <-> phosphate [vacuolar membrane]
   Note: Modeling reaction required for intercellular transport, gene unknown

496. H+ transport, cytoplasm-vacuolar membrane
   H+ [cytoplasm] <-> H+ [vacuolar membrane]
   Note: Modeling reaction required for intercellular transport, gene unknown

497. ATP transport, cytoplasm-vacuolar membrane
   ATP [cytoplasm] <-> ATP [vacuolar membrane]
   Note: Modeling reaction required for intercellular transport, gene unknown

498. ADP transport, cytoplasm-vacuolar membrane
   ADP [cytoplasm] <-> ADP [vacuolar membrane]
   Note: Modeling reaction required for intercellular transport, gene unknown

499. carbon dioxide transport, cytoplasm-vacuolar membrane
   carbon dioxide [cytoplasm] <-> carbon dioxide [vacuolar membrane]
   Note: Modeling reaction required for intercellular transport, gene unknown

500. H2O transport, cytoplasm-Golgi membrane
   H2O [cytoplasm] <-> H2O [Golgi membrane]
   Note: Modeling reaction required for intercellular transport, gene unknown

501. phosphate transport, cytoplasm-Golgi membrane
   phosphate [cytoplasm] <-> phosphate [Golgi membrane]
   Note: Modeling reaction required for intercellular transport, gene unknown

502. H+ transport, cytoplasm-Golgi membrane
   H+ [cytoplasm] <-> H+ [Golgi membrane]
   Note: Modeling reaction required for intercellular transport, gene unknown

503. carbon dioxide transport, cytoplasm-Golgi membrane
   carbon dioxide [cytoplasm] <-> carbon dioxide [Golgi membrane]
   Note: Modeling reaction required for intercellular transport, gene unknown

504. ATP transport, cytoplasm-Golgi membrane
   ATP [cytoplasm] <-> ATP [Golgi membrane]
   Note: Modeling reaction required for intercellular transport, gene unknown

505. ADP transport, cytoplasm-Golgi membrane
   ADP [cytoplasm] <-> ADP [Golgi membrane]
   Note: Modeling reaction required for intercellular transport, gene unknown

506. H2O transport, cytoplasm-mitochondrial membrane
   H2O [cytoplasm] <-> H2O [mitochondrial membrane]
   Note: Modeling reaction required for intercellular transport, gene unknown

507. carbon dioxide transport, cytoplasm-mitochondrial membrane
   carbon dioxide [cytoplasm] <-> carbon dioxide [mitochondrial membrane]
   Note: Modeling reaction required for intercellular transport, gene unknown

508. palmitoleoyl-CoA transport, cytoplasm-mitochondrial membrane
   palmitoleoyl-CoA(4-) [cytoplasm] <-> palmitoleoyl-CoA(4-) [mitochondrial membrane]
   Note: Modeling reaction required for intercellular transport, gene unknown

509. oleoyl-CoA transport, cytoplasm-mitochondrial membrane
   oleoyl-CoA [cytoplasm] <-> oleoyl-CoA [mitochondrial membrane]
   Note: Modeling reaction required for intercellular transport, gene unknown

510. coenzyme A transport, mitochondrial membrane-cytoplasm
   coenzyme A [mitochondrial membrane] <-> coenzyme A [cytoplasm]
   Note: Modeling reaction required for intercellular transport, gene unknown

511. ergosteryl palmitoleate transport, ER membrane-lipid particle
   ergosteryl palmitoleate [endoplasmic reticulum membrane] <-> ergosteryl palmitoleate [lipid particle]
   Note: Modeling reaction required for intercellular transport, gene unknown

512. ergosteryl oleate transport, ER membrane-lipid particle
   ergosteryl oleate [endoplasmic reticulum membrane] <-> ergosteryl oleate [lipid particle]
   Note: Modeling reaction required for intercellular transport, gene unknown

513. episteryl palmitoleate transport, ER membrane-lipid particle
   episteryl palmitoleate [endoplasmic reticulum membrane] <-> episteryl palmitoleate [lipid particle]
   Note: Modeling reaction required for intercellular transport, gene unknown

514. episteryl oleate transport, ER membrane-lipid particle
   episteryl oleate [endoplasmic reticulum membrane] <-> episteryl oleate [lipid particle]
   Note: Modeling reaction required for intercellular transport, gene unknown

515. fecosteryl palmitoleate transport, ER membrane-lipid particle
   fecosteryl palmitoleate [endoplasmic reticulum membrane] <-> fecosteryl palmitoleate [lipid particle]
   Note: Modeling reaction required for intercellular transport, gene unknown

516. fecosteryl oleate transport, ER membrane-lipid particle
   fecosteryl oleate [endoplasmic reticulum membrane] <-> fecosteryl oleate [lipid particle]
   Note: Modeling reaction required for intercellular transport, gene unknown

517. lanosteryl palmitoleate transport, ER membrane-lipid particle
   lanosteryl palmitoleate [endoplasmic reticulum membrane] <-> lanosteryl palmitoleate [lipid particle]
   Note: Modeling reaction required for intercellular transport, gene unknown

518. lanosteryl oleate transport, ER membrane-lipid particle
   lanosteryl oleate [endoplasmic reticulum membrane] <-> lanosteryl oleate [lipid particle]
   Note: Modeling reaction required for intercellular transport, gene unknown

519. zymosteryl palmitoleate transport, ER membrane-lipid particle
   zymosteryl palmitoleate [endoplasmic reticulum membrane] <-> zymosteryl palmitoleate [lipid particle]
   Note: Modeling reaction required for intercellular transport, gene unknown

520. zymosteryl oleate transport, ER membrane-lipid particle
   zymosteryl oleate [endoplasmic reticulum membrane] <-> zymosteryl oleate [lipid particle]
   Note: Modeling reaction required for intercellular transport, gene unknown

521. cerotic acid transport, cell envelope-ER membrane
   cerotic acid [cell envelope] <-> cerotic acid [endoplasmic reticulum membrane]
   Note: Modeling reaction required for intercellular transport, gene unknown

522. cerotic acid transport, ER membrane-lipid particle
   cerotic acid [endoplasmic reticulum membrane] <-> cerotic acid [lipid particle]
   Note: Modeling reaction required for intercellular transport, gene unknown

523. cerotic acid transport, ER membrane-ER
   cerotic acid [endoplasmic reticulum membrane] <-> cerotic acid [endoplasmic reticulum]
   Note: Modeling reaction required for intercellular transport, gene unknown

524. zymosteryl palmitoleate transport, ER membrane-cell envelope
   zymosteryl palmitoleate [endoplasmic reticulum membrane] <-> zymosteryl palmitoleate [cell envelope]
   Note: Modeling reaction required for intercellular transport, gene unknown

525. zymosteryl oleate transport, ER membrane-cell envelope
   zymosteryl oleate [endoplasmic reticulum membrane] <-> zymosteryl oleate [cell envelope]
   Note: Modeling reaction required for intercellular transport, gene unknown

526. phosphate transport, ER-ER membrane
   phosphate [endoplasmic reticulum] -> phosphate [endoplasmic reticulum membrane]
   Note: Modeling reaction required for intercellular transport, gene unknown

527. H+ transport, mitochondrion-mitochondrial membrane
   H+ [mitochondrion] <-> H+ [mitochondrial membrane]
   Note: Modeling reaction required for intercellular transport, gene unknown

528. CMP transport, mitochondrion-mitochondrial membrane
   CMP [mitochondrion] <-> CMP [mitochondrial membrane]
   Note: Modeling reaction required for intercellular transport, gene unknown

529. phosphate transport, mitochondrion-mitochondrial membrane
   phosphate [mitochondrion] <-> phosphate [mitochondrial membrane]
   Note: Modeling reaction required for intercellular transport, gene unknown

530. diphosphate transport, mitochondrion-mitochondrial membrane
   diphosphate [mitochondrion] <-> diphosphate [mitochondrial membrane]
   Note: Modeling reaction required for intercellular transport, gene unknown

531. phosphatidylcholine transport, ER membrane-cytoplasm
   phosphatidylcholine backbone [endoplasmic reticulum membrane] <-> phosphatidylcholine backbone [cytoplasm]
   Note: Modeling reaction required for intercellular transport, gene unknown

532. phosphatidylethanolamine transport, ER membrane-cytoplasm
   phosphatidylethanolamine backbone [endoplasmic reticulum membrane] <-> phosphatidylethanolamine backbone [cytoplasm]
   Note: Modeling reaction required for intercellular transport, gene unknown

533. triglyceride transport, ER membrane-cytoplasm
   triglyceride backbone [endoplasmic reticulum membrane] <-> triglyceride backbone [cytoplasm]
   Note: Modeling reaction required for intercellular transport, gene unknown

534. heme a transport
   heme a [mitochondrion] <-> heme a [cytoplasm]
   Note: Modeling reaction required for intercellular transport, gene unknown

535. fatty acyl-CoA transport via ABC system (C18:3)
   ATP [cytoplasm] + H2O [cytoplasm] + linolenoyl-CoA [cytoplasm] -> linolenoyl-CoA [peroxisome] + ADP [cytoplasm] + H+ [cytoplasm] + phosphate [cytoplasm]
   Note: Modeling reaction required for intercellular transport, gene unknown

536. 1-acylglycerophosphocholine (16:0) transport, ER membrane-lipid particle
   1-acylglycerophosphocholine (16:0) [endoplasmic reticulum membrane] <-> 1-acylglycerophosphocholine (16:0) [lipid particle]

537. 1-acylglycerophosphocholine (18:0) transport, ER membrane-lipid particle
   1-acylglycerophosphocholine (18:0) [endoplasmic reticulum membrane] <-> 1-acylglycerophosphocholine (18:0) [lipid particle]

538. 1-acylglycerophosphoethanolamine (16:0) transport, ER membrane-lipid particle
   1-acylglycerophosphoethanolamine (16:0) [endoplasmic reticulum membrane] <-> 1-acylglycerophosphoethanolamine (16:0) [lipid particle]

539. 1-acylglycerophosphoethanolamine (18:0) transport, ER membrane-lipid particle
   1-acylglycerophosphoethanolamine (18:0) [endoplasmic reticulum membrane] <-> 1-acylglycerophosphoethanolamine (18:0) [lipid particle]

540. 1-monoglyceride (16:0) transport, ER membrane-lipid particle
   1-monoglyceride (16:0) [endoplasmic reticulum membrane] <-> 1-monoglyceride (16:0) [lipid particle]

541. 1-monoglyceride (18:0) transport, ER membrane-lipid particle
   1-monoglyceride (18:0) [endoplasmic reticulum membrane] <-> 1-monoglyceride (18:0) [lipid particle]

542. 1-monoglyceride (16:0) transport, ER membrane-vacuolar membrane
   1-monoglyceride (16:0) [endoplasmic reticulum membrane] <-> 1-monoglyceride (16:0) [vacuolar membrane]

543. 1-monoglyceride (18:0) transport, ER membrane-vacuolar membrane
   1-monoglyceride (18:0) [endoplasmic reticulum membrane] <-> 1-monoglyceride (18:0) [vacuolar membrane]

544. 1-phosphatidyl-1D-myo-inositol (1-16:0, 2-18:1) transport, ER membrane-cytoplasm
   1-phosphatidyl-1D-myo-inositol (1-16:0, 2-18:1) [endoplasmic reticulum membrane] <-> 1-phosphatidyl-1D-myo-inositol (1-16:0, 2-18:1) [cytoplasm]

545. 1-phosphatidyl-1D-myo-inositol (1-16:0, 2-18:2) transport, ER membrane-cytoplasm
   1-phosphatidyl-1D-myo-inositol (1-16:0, 2-18:2) [endoplasmic reticulum membrane] <-> 1-phosphatidyl-1D-myo-inositol (1-16:0, 2-18:2) [cytoplasm]

546. 1-phosphatidyl-1D-myo-inositol (1-16:0, 2-18:3) transport, ER membrane-cytoplasm
   1-phosphatidyl-1D-myo-inositol (1-16:0, 2-18:3) [endoplasmic reticulum membrane] <-> 1-phosphatidyl-1D-myo-inositol (1-16:0, 2-18:3) [cytoplasm]

547. 1-phosphatidyl-1D-myo-inositol (1-18:0, 2-18:1) transport, ER membrane-cytoplasm
   1-phosphatidyl-1D-myo-inositol (1-18:0, 2-18:1) [endoplasmic reticulum membrane] <-> 1-phosphatidyl-1D-myo-inositol (1-18:0, 2-18:1) [cytoplasm]

548. 1-phosphatidyl-1D-myo-inositol (1-18:0, 2-18:2) transport, ER membrane-cytoplasm
   1-phosphatidyl-1D-myo-inositol (1-18:0, 2-18:2) [endoplasmic reticulum membrane] <-> 1-phosphatidyl-1D-myo-inositol (1-18:0, 2-18:2) [cytoplasm]

549. 1-phosphatidyl-1D-myo-inositol (1-18:0, 2-18:3) transport, ER membrane-cytoplasm
   1-phosphatidyl-1D-myo-inositol (1-18:0, 2-18:3) [endoplasmic reticulum membrane] <-> 1-phosphatidyl-1D-myo-inositol (1-18:0, 2-18:3) [cytoplasm]

550. 1-phosphatidyl-1D-myo-inositol (1-16:0, 2-16:1) transport, ER membrane-cytoplasm
   1-phosphatidyl-1D-myo-inositol (1-16:0, 2-16:1) [endoplasmic reticulum membrane] <-> 1-phosphatidyl-1D-myo-inositol (1-16:0, 2-16:1) [cytoplasm]

551. 1-phosphatidyl-1D-myo-inositol (1-18:0, 2-16:1) transport, ER membrane-cytoplasm
   1-phosphatidyl-1D-myo-inositol (1-18:0, 2-16:1) [endoplasmic reticulum membrane] <-> 1-phosphatidyl-1D-myo-inositol (1-18:0, 2-16:1) [cytoplasm]

552. 1-phosphatidyl-1D-myo-inositol (1-16:0, 2-18:1) transport, ER membrane-cell envelope
   1-phosphatidyl-1D-myo-inositol (1-16:0, 2-18:1) [endoplasmic reticulum membrane] <-> 1-phosphatidyl-1D-myo-inositol (1-16:0, 2-18:1) [cell envelope]

553. 1-phosphatidyl-1D-myo-inositol (1-16:0, 2-18:2) transport, ER membrane-cell envelope
   1-phosphatidyl-1D-myo-inositol (1-16:0, 2-18:2) [endoplasmic reticulum membrane] <-> 1-phosphatidyl-1D-myo-inositol (1-16:0, 2-18:2) [cell envelope]

554. 1-phosphatidyl-1D-myo-inositol (1-16:0, 2-18:3) transport, ER membrane-cell envelope
   1-phosphatidyl-1D-myo-inositol (1-16:0, 2-18:3) [endoplasmic reticulum membrane] <-> 1-phosphatidyl-1D-myo-inositol (1-16:0, 2-18:3) [cell envelope]

555. 1-phosphatidyl-1D-myo-inositol (1-18:0, 2-18:1) transport, ER membrane-cell envelope
   1-phosphatidyl-1D-myo-inositol (1-18:0, 2-18:1) [endoplasmic reticulum membrane] <-> 1-phosphatidyl-1D-myo-inositol (1-18:0, 2-18:1) [cell envelope]

556. 1-phosphatidyl-1D-myo-inositol (1-18:0, 2-18:2) transport, ER membrane-cell envelope
   1-phosphatidyl-1D-myo-inositol (1-18:0, 2-18:2) [endoplasmic reticulum membrane] <-> 1-phosphatidyl-1D-myo-inositol (1-18:0, 2-18:2) [cell envelope]

557. 1-phosphatidyl-1D-myo-inositol (1-18:0, 2-18:3) transport, ER membrane-cell envelope
   1-phosphatidyl-1D-myo-inositol (1-18:0, 2-18:3) [endoplasmic reticulum membrane] <-> 1-phosphatidyl-1D-myo-inositol (1-18:0, 2-18:3) [cell envelope]

558. 1-phosphatidyl-1D-myo-inositol (1-16:0, 2-16:1) transport, ER membrane-cell envelope
   1-phosphatidyl-1D-myo-inositol (1-16:0, 2-16:1) [endoplasmic reticulum membrane] <-> 1-phosphatidyl-1D-myo-inositol (1-16:0, 2-16:1) [cell envelope]

559. 1-phosphatidyl-1D-myo-inositol (1-18:0, 2-16:1) transport, ER membrane-cell envelope
   1-phosphatidyl-1D-myo-inositol (1-18:0, 2-16:1) [endoplasmic reticulum membrane] <-> 1-phosphatidyl-1D-myo-inositol (1-18:0, 2-16:1) [cell envelope]

560. 1-phosphatidyl-1D-myo-inositol (1-16:0, 2-18:1) transport, ER membrane-Golgi membrane
   1-phosphatidyl-1D-myo-inositol (1-16:0, 2-18:1) [endoplasmic reticulum membrane] <-> 1-phosphatidyl-1D-myo-inositol (1-16:0, 2-18:1) [Golgi membrane]

561. IPC synthase (PI (1-16:0, 2-18:1) ceramide-1 (C24))
   1-phosphatidyl-1D-myo-inositol (1-16:0, 2-18:1) [Golgi membrane] + ceramide-1 (C24) [Golgi] -> inositol-P-ceramide A (C24) [Golgi] + diglyceride (1-16:0, 2-18:1) [Golgi membrane]
   Genes: RHTO_02119 and RHTO_06200

562. IPC transport
   inositol-P-ceramide A (C24) [Golgi] <-> inositol-P-ceramide A (C24) [endoplasmic reticulum]
   Note: Modeling reaction required for intercellular transport, gene unknown

563. diglyceride (1-16:0, 2-18:1) transport, ER membrane-Golgi membrane
   diglyceride (1-16:0, 2-18:1) [endoplasmic reticulum membrane] <-> diglyceride (1-16:0, 2-18:1) [Golgi membrane]

564. IPC synthase (PI (1-16:0, 2-18:1) ceramide-1 (C26))
   1-phosphatidyl-1D-myo-inositol (1-16:0, 2-18:1) [Golgi membrane] + ceramide-1 (C26) [Golgi] -> inositol-P-ceramide A (C26) [Golgi] + diglyceride (1-16:0, 2-18:1) [Golgi membrane]
   Genes: RHTO_02119 and RHTO_06200

565. IPC transport
   inositol-P-ceramide A (C26) [Golgi] <-> inositol-P-ceramide A (C26) [endoplasmic reticulum]
   Note: Modeling reaction required for intercellular transport, gene unknown

566. 1-phosphatidyl-1D-myo-inositol (1-16:0, 2-18:2) transport, ER membrane-Golgi membrane
   1-phosphatidyl-1D-myo-inositol (1-16:0, 2-18:2) [endoplasmic reticulum membrane] <-> 1-phosphatidyl-1D-myo-inositol (1-16:0, 2-18:2) [Golgi membrane]

567. IPC synthase (PI (1-16:0, 2-18:2) ceramide-1 (C24))
   1-phosphatidyl-1D-myo-inositol (1-16:0, 2-18:2) [Golgi membrane] + ceramide-1 (C24) [Golgi] -> diglyceride (1-16:0, 2-18:2) [Golgi membrane] + inositol-P-ceramide A (C24) [Golgi]
   Genes: RHTO_02119 and RHTO_06200

568. diglyceride (1-16:0, 2-18:2) transport, ER membrane-Golgi membrane
   diglyceride (1-16:0, 2-18:2) [endoplasmic reticulum membrane] <-> diglyceride (1-16:0, 2-18:2) [Golgi membrane]

569. IPC synthase (PI (1-16:0, 2-18:2) ceramide-1 (C26))
   1-phosphatidyl-1D-myo-inositol (1-16:0, 2-18:2) [Golgi membrane] + ceramide-1 (C26) [Golgi] -> diglyceride (1-16:0, 2-18:2) [Golgi membrane] + inositol-P-ceramide A (C26) [Golgi]
   Genes: RHTO_02119 and RHTO_06200

570. 1-phosphatidyl-1D-myo-inositol (1-16:0, 2-18:3) transport, ER membrane-Golgi membrane
   1-phosphatidyl-1D-myo-inositol (1-16:0, 2-18:3) [endoplasmic reticulum membrane] <-> 1-phosphatidyl-1D-myo-inositol (1-16:0, 2-18:3) [Golgi membrane]

571. IPC synthase (PI (1-16:0, 2-18:3) ceramide-1 (C24))
   1-phosphatidyl-1D-myo-inositol (1-16:0, 2-18:3) [Golgi membrane] + ceramide-1 (C24) [Golgi] -> diglyceride (1-16:0, 2-18:3) [Golgi membrane] + inositol-P-ceramide A (C24) [Golgi]
   Genes: RHTO_02119 and RHTO_06200

572. diglyceride (1-16:0, 2-18:3) transport, ER membrane-Golgi membrane
   diglyceride (1-16:0, 2-18:3) [endoplasmic reticulum membrane] <-> diglyceride (1-16:0, 2-18:3) [Golgi membrane]

573. IPC synthase (PI (1-16:0, 2-18:3) ceramide-1 (C26))
   1-phosphatidyl-1D-myo-inositol (1-16:0, 2-18:3) [Golgi membrane] + ceramide-1 (C26) [Golgi] -> diglyceride (1-16:0, 2-18:3) [Golgi membrane] + inositol-P-ceramide A (C26) [Golgi]
   Genes: RHTO_02119 and RHTO_06200

574. 1-phosphatidyl-1D-myo-inositol (1-18:0, 2-18:1) transport, ER membrane-Golgi membrane
   1-phosphatidyl-1D-myo-inositol (1-18:0, 2-18:1) [endoplasmic reticulum membrane] <-> 1-phosphatidyl-1D-myo-inositol (1-18:0, 2-18:1) [Golgi membrane]

575. IPC synthase (PI (1-18:0, 2-18:1) ceramide-1 (C24))
   1-phosphatidyl-1D-myo-inositol (1-18:0, 2-18:1) [Golgi membrane] + ceramide-1 (C24) [Golgi] -> inositol-P-ceramide A (C24) [Golgi] + diglyceride (1-18:0, 2-18:1) [Golgi membrane]
   Genes: RHTO_02119 and RHTO_06200

576. diglyceride (1-18:0, 2-18:1) transport, ER membrane-Golgi membrane
   diglyceride (1-18:0, 2-18:1) [endoplasmic reticulum membrane] <-> diglyceride (1-18:0, 2-18:1) [Golgi membrane]

577. IPC synthase (PI (1-18:0, 2-18:1) ceramide-1 (C26))
   1-phosphatidyl-1D-myo-inositol (1-18:0, 2-18:1) [Golgi membrane] + ceramide-1 (C26) [Golgi] -> inositol-P-ceramide A (C26) [Golgi] + diglyceride (1-18:0, 2-18:1) [Golgi membrane]
   Genes: RHTO_02119 and RHTO_06200

578. 1-phosphatidyl-1D-myo-inositol (1-18:0, 2-18:2) transport, ER membrane-Golgi membrane
   1-phosphatidyl-1D-myo-inositol (1-18:0, 2-18:2) [endoplasmic reticulum membrane] <-> 1-phosphatidyl-1D-myo-inositol (1-18:0, 2-18:2) [Golgi membrane]

579. IPC synthase (PI (1-18:0, 2-18:2) ceramide-1 (C24))
   1-phosphatidyl-1D-myo-inositol (1-18:0, 2-18:2) [Golgi membrane] + ceramide-1 (C24) [Golgi] -> diglyceride (1-18:0, 2-18:2) [Golgi membrane] + inositol-P-ceramide A (C24) [Golgi]
   Genes: RHTO_02119 and RHTO_06200

580. diglyceride (1-18:0, 2-18:2) transport, ER membrane-Golgi membrane
   diglyceride (1-18:0, 2-18:2) [endoplasmic reticulum membrane] <-> diglyceride (1-18:0, 2-18:2) [Golgi membrane]

581. IPC synthase (PI (1-18:0, 2-18:2) ceramide-1 (C26))
   1-phosphatidyl-1D-myo-inositol (1-18:0, 2-18:2) [Golgi membrane] + ceramide-1 (C26) [Golgi] -> diglyceride (1-18:0, 2-18:2) [Golgi membrane] + inositol-P-ceramide A (C26) [Golgi]
   Genes: RHTO_02119 and RHTO_06200

582. 1-phosphatidyl-1D-myo-inositol (1-18:0, 2-18:3) transport, ER membrane-Golgi membrane
   1-phosphatidyl-1D-myo-inositol (1-18:0, 2-18:3) [endoplasmic reticulum membrane] <-> 1-phosphatidyl-1D-myo-inositol (1-18:0, 2-18:3) [Golgi membrane]

583. IPC synthase (PI (1-18:0, 2-18:3) ceramide-1 (C24))
   1-phosphatidyl-1D-myo-inositol (1-18:0, 2-18:3) [Golgi membrane] + ceramide-1 (C24) [Golgi] -> diglyceride (1-18:0, 2-18:3) [Golgi membrane] + inositol-P-ceramide A (C24) [Golgi]
   Genes: RHTO_02119 and RHTO_06200

584. diglyceride (1-18:0, 2-18:3) transport, ER membrane-Golgi membrane
   diglyceride (1-18:0, 2-18:3) [endoplasmic reticulum membrane] <-> diglyceride (1-18:0, 2-18:3) [Golgi membrane]

585. IPC synthase (PI (1-18:0, 2-18:3) ceramide-1 (C26))
   1-phosphatidyl-1D-myo-inositol (1-18:0, 2-18:3) [Golgi membrane] + ceramide-1 (C26) [Golgi] -> diglyceride (1-18:0, 2-18:3) [Golgi membrane] + inositol-P-ceramide A (C26) [Golgi]
   Genes: RHTO_02119 and RHTO_06200

586. 1-phosphatidyl-1D-myo-inositol (1-16:0, 2-16:1) transport, ER membrane-Golgi membrane
   1-phosphatidyl-1D-myo-inositol (1-16:0, 2-16:1) [endoplasmic reticulum membrane] <-> 1-phosphatidyl-1D-myo-inositol (1-16:0, 2-16:1) [Golgi membrane]

587. IPC synthase (PI (1-16:0, 2-16:1) ceramide-1 (C24))
   ceramide-1 (C24) [Golgi] + 1-phosphatidyl-1D-myo-inositol (1-16:0, 2-16:1) [Golgi membrane] -> inositol-P-ceramide A (C24) [Golgi] + diglyceride (1-16:0, 2-16:1) [Golgi membrane]
   Genes: RHTO_02119 and RHTO_06200

588. diglyceride (1-16:0, 2-16:1) transport, ER membrane-Golgi membrane
   diglyceride (1-16:0, 2-16:1) [endoplasmic reticulum membrane] <-> diglyceride (1-16:0, 2-16:1) [Golgi membrane]

589. IPC synthase (PI (1-16:0, 2-16:1) ceramide-1 (C26))
   ceramide-1 (C26) [Golgi] + 1-phosphatidyl-1D-myo-inositol (1-16:0, 2-16:1) [Golgi membrane] -> inositol-P-ceramide A (C26) [Golgi] + diglyceride (1-16:0, 2-16:1) [Golgi membrane]
   Genes: RHTO_02119 and RHTO_06200

590. 1-phosphatidyl-1D-myo-inositol (1-18:0, 2-16:1) transport, ER membrane-Golgi membrane
   1-phosphatidyl-1D-myo-inositol (1-18:0, 2-16:1) [endoplasmic reticulum membrane] <-> 1-phosphatidyl-1D-myo-inositol (1-18:0, 2-16:1) [Golgi membrane]

591. IPC synthase (PI (1-18:0, 2-16:1) ceramide-1 (C24))
   ceramide-1 (C24) [Golgi] + 1-phosphatidyl-1D-myo-inositol (1-18:0, 2-16:1) [Golgi membrane] -> inositol-P-ceramide A (C24) [Golgi] + diglyceride (1-18:0, 2-16:1) [Golgi membrane]
   Genes: RHTO_02119 and RHTO_06200

592. diglyceride (1-18:0, 2-16:1) transport, ER membrane-Golgi membrane
   diglyceride (1-18:0, 2-16:1) [endoplasmic reticulum membrane] <-> diglyceride (1-18:0, 2-16:1) [Golgi membrane]

593. IPC synthase (PI (1-18:0, 2-16:1) ceramide-1 (C26))
   ceramide-1 (C26) [Golgi] + 1-phosphatidyl-1D-myo-inositol (1-18:0, 2-16:1) [Golgi membrane] -> inositol-P-ceramide A (C26) [Golgi] + diglyceride (1-18:0, 2-16:1) [Golgi membrane]
   Genes: RHTO_02119 and RHTO_06200

594. 1-phosphatidyl-1D-myo-inositol (1-16:0, 2-18:1) transport, ER membrane-nucleus
   1-phosphatidyl-1D-myo-inositol (1-16:0, 2-18:1) [endoplasmic reticulum membrane] <-> 1-phosphatidyl-1D-myo-inositol (1-16:0, 2-18:1) [nucleus]

595. 1-phosphatidyl-1D-myo-inositol (1-16:0, 2-18:2) transport, ER membrane-nucleus
   1-phosphatidyl-1D-myo-inositol (1-16:0, 2-18:2) [endoplasmic reticulum membrane] <-> 1-phosphatidyl-1D-myo-inositol (1-16:0, 2-18:2) [nucleus]

596. 1-phosphatidyl-1D-myo-inositol (1-16:0, 2-18:3) transport, ER membrane-nucleus
   1-phosphatidyl-1D-myo-inositol (1-16:0, 2-18:3) [endoplasmic reticulum membrane] <-> 1-phosphatidyl-1D-myo-inositol (1-16:0, 2-18:3) [nucleus]

597. 1-phosphatidyl-1D-myo-inositol (1-18:0, 2-18:1) transport, ER membrane-nucleus
   1-phosphatidyl-1D-myo-inositol (1-18:0, 2-18:1) [endoplasmic reticulum membrane] <-> 1-phosphatidyl-1D-myo-inositol (1-18:0, 2-18:1) [nucleus]

598. 1-phosphatidyl-1D-myo-inositol (1-18:0, 2-18:2) transport, ER membrane-nucleus
   1-phosphatidyl-1D-myo-inositol (1-18:0, 2-18:2) [endoplasmic reticulum membrane] <-> 1-phosphatidyl-1D-myo-inositol (1-18:0, 2-18:2) [nucleus]

599. 1-phosphatidyl-1D-myo-inositol (1-18:0, 2-18:3) transport, ER membrane-nucleus
   1-phosphatidyl-1D-myo-inositol (1-18:0, 2-18:3) [endoplasmic reticulum membrane] <-> 1-phosphatidyl-1D-myo-inositol (1-18:0, 2-18:3) [nucleus]

600. 1-phosphatidyl-1D-myo-inositol (1-16:0, 2-16:1) transport, ER membrane-nucleus
   1-phosphatidyl-1D-myo-inositol (1-16:0, 2-16:1) [endoplasmic reticulum membrane] <-> 1-phosphatidyl-1D-myo-inositol (1-16:0, 2-16:1) [nucleus]

601. 1-phosphatidyl-1D-myo-inositol (1-18:0, 2-16:1) transport, ER membrane-nucleus
   1-phosphatidyl-1D-myo-inositol (1-18:0, 2-16:1) [endoplasmic reticulum membrane] <-> 1-phosphatidyl-1D-myo-inositol (1-18:0, 2-16:1) [nucleus]

602. 1-phosphatidyl-1D-myo-inositol (1-16:0, 2-18:1) transport, ER membrane-vacuolar membrane
   1-phosphatidyl-1D-myo-inositol (1-16:0, 2-18:1) [endoplasmic reticulum membrane] <-> 1-phosphatidyl-1D-myo-inositol (1-16:0, 2-18:1) [vacuolar membrane]

603. 1-phosphatidyl-1D-myo-inositol (1-16:0, 2-18:2) transport, ER membrane-vacuolar membrane
   1-phosphatidyl-1D-myo-inositol (1-16:0, 2-18:2) [endoplasmic reticulum membrane] <-> 1-phosphatidyl-1D-myo-inositol (1-16:0, 2-18:2) [vacuolar membrane]

604. 1-phosphatidyl-1D-myo-inositol (1-16:0, 2-18:3) transport, ER membrane-vacuolar membrane
   1-phosphatidyl-1D-myo-inositol (1-16:0, 2-18:3) [endoplasmic reticulum membrane] <-> 1-phosphatidyl-1D-myo-inositol (1-16:0, 2-18:3) [vacuolar membrane]

605. 1-phosphatidyl-1D-myo-inositol (1-18:0, 2-18:1) transport, ER membrane-vacuolar membrane
   1-phosphatidyl-1D-myo-inositol (1-18:0, 2-18:1) [endoplasmic reticulum membrane] <-> 1-phosphatidyl-1D-myo-inositol (1-18:0, 2-18:1) [vacuolar membrane]

606. 1-phosphatidyl-1D-myo-inositol (1-18:0, 2-18:2) transport, ER membrane-vacuolar membrane
   1-phosphatidyl-1D-myo-inositol (1-18:0, 2-18:2) [endoplasmic reticulum membrane] <-> 1-phosphatidyl-1D-myo-inositol (1-18:0, 2-18:2) [vacuolar membrane]

607. 1-phosphatidyl-1D-myo-inositol (1-18:0, 2-18:3) transport, ER membrane-vacuolar membrane
   1-phosphatidyl-1D-myo-inositol (1-18:0, 2-18:3) [endoplasmic reticulum membrane] <-> 1-phosphatidyl-1D-myo-inositol (1-18:0, 2-18:3) [vacuolar membrane]

608. 1-phosphatidyl-1D-myo-inositol (1-16:0, 2-16:1) transport, ER membrane-vacuolar membrane
   1-phosphatidyl-1D-myo-inositol (1-16:0, 2-16:1) [endoplasmic reticulum membrane] <-> 1-phosphatidyl-1D-myo-inositol (1-16:0, 2-16:1) [vacuolar membrane]

609. 1-phosphatidyl-1D-myo-inositol (1-18:0, 2-16:1) transport, ER membrane-vacuolar membrane
   1-phosphatidyl-1D-myo-inositol (1-18:0, 2-16:1) [endoplasmic reticulum membrane] <-> 1-phosphatidyl-1D-myo-inositol (1-18:0, 2-16:1) [vacuolar membrane]

610. 1-phosphatidyl-1D-myo-inositol 3,5-bisphosphate (1-16:0, 2-18:1) transport, vacuolar membrane-cytoplasm
   1-phosphatidyl-1D-myo-inositol 3,5-bisphosphate (1-16:0, 2-18:1) [vacuolar membrane] <-> 1-phosphatidyl-1D-myo-inositol 3,5-bisphosphate (1-16:0, 2-18:1) [cytoplasm]

611. 1-phosphatidyl-1D-myo-inositol 3,5-bisphosphate (1-16:0, 2-18:2) transport, vacuolar membrane-cytoplasm
   1-phosphatidyl-1D-myo-inositol 3,5-bisphosphate (1-16:0, 2-18:2) [vacuolar membrane] <-> 1-phosphatidyl-1D-myo-inositol 3,5-bisphosphate (1-16:0, 2-18:2) [cytoplasm]

612. 1-phosphatidyl-1D-myo-inositol 3,5-bisphosphate (1-16:0, 2-18:3) transport, vacuolar membrane-cytoplasm
   1-phosphatidyl-1D-myo-inositol 3,5-bisphosphate (1-16:0, 2-18:3) [vacuolar membrane] <-> 1-phosphatidyl-1D-myo-inositol 3,5-bisphosphate (1-16:0, 2-18:3) [cytoplasm]

613. 1-phosphatidyl-1D-myo-inositol 3,5-bisphosphate (1-18:0, 2-18:1) transport, vacuolar membrane-cytoplasm
   1-phosphatidyl-1D-myo-inositol 3,5-bisphosphate (1-18:0, 2-18:1) [vacuolar membrane] <-> 1-phosphatidyl-1D-myo-inositol 3,5-bisphosphate (1-18:0, 2-18:1) [cytoplasm]

614. 1-phosphatidyl-1D-myo-inositol 3,5-bisphosphate (1-18:0, 2-18:2) transport, vacuolar membrane-cytoplasm
   1-phosphatidyl-1D-myo-inositol 3,5-bisphosphate (1-18:0, 2-18:2) [vacuolar membrane] <-> 1-phosphatidyl-1D-myo-inositol 3,5-bisphosphate (1-18:0, 2-18:2) [cytoplasm]

615. 1-phosphatidyl-1D-myo-inositol 3,5-bisphosphate (1-18:0, 2-18:3) transport, vacuolar membrane-cytoplasm
   1-phosphatidyl-1D-myo-inositol 3,5-bisphosphate (1-18:0, 2-18:3) [vacuolar membrane] <-> 1-phosphatidyl-1D-myo-inositol 3,5-bisphosphate (1-18:0, 2-18:3) [cytoplasm]

616. 1-phosphatidyl-1D-myo-inositol 3,5-bisphosphate (1-16:0, 2-16:1) transport, vacuolar membrane-cytoplasm
   1-phosphatidyl-1D-myo-inositol 3,5-bisphosphate (1-16:0, 2-16:1) [vacuolar membrane] <-> 1-phosphatidyl-1D-myo-inositol 3,5-bisphosphate (1-16:0, 2-16:1) [cytoplasm]

617. 1-phosphatidyl-1D-myo-inositol 3,5-bisphosphate (1-18:0, 2-16:1) transport, vacuolar membrane-cytoplasm
   1-phosphatidyl-1D-myo-inositol 3,5-bisphosphate (1-18:0, 2-16:1) [vacuolar membrane] <-> 1-phosphatidyl-1D-myo-inositol 3,5-bisphosphate (1-18:0, 2-16:1) [cytoplasm]

618. 1-phosphatidyl-1D-myo-inositol 3,5-bisphosphate (1-16:0, 2-18:1) transport, vacuolar membrane-cell envelope
   1-phosphatidyl-1D-myo-inositol 3,5-bisphosphate (1-16:0, 2-18:1) [vacuolar membrane] <-> 1-phosphatidyl-1D-myo-inositol 3,5-bisphosphate (1-16:0, 2-18:1) [cell envelope]

619. 1-phosphatidyl-1D-myo-inositol 3,5-bisphosphate (1-16:0, 2-18:2) transport, vacuolar membrane-cell envelope
   1-phosphatidyl-1D-myo-inositol 3,5-bisphosphate (1-16:0, 2-18:2) [vacuolar membrane] <-> 1-phosphatidyl-1D-myo-inositol 3,5-bisphosphate (1-16:0, 2-18:2) [cell envelope]

620. 1-phosphatidyl-1D-myo-inositol 3,5-bisphosphate (1-16:0, 2-18:3) transport, vacuolar membrane-cell envelope
   1-phosphatidyl-1D-myo-inositol 3,5-bisphosphate (1-16:0, 2-18:3) [vacuolar membrane] <-> 1-phosphatidyl-1D-myo-inositol 3,5-bisphosphate (1-16:0, 2-18:3) [cell envelope]

621. 1-phosphatidyl-1D-myo-inositol 3,5-bisphosphate (1-18:0, 2-18:1) transport, vacuolar membrane-cell envelope
   1-phosphatidyl-1D-myo-inositol 3,5-bisphosphate (1-18:0, 2-18:1) [vacuolar membrane] <-> 1-phosphatidyl-1D-myo-inositol 3,5-bisphosphate (1-18:0, 2-18:1) [cell envelope]

622. 1-phosphatidyl-1D-myo-inositol 3,5-bisphosphate (1-18:0, 2-18:2) transport, vacuolar membrane-cell envelope
   1-phosphatidyl-1D-myo-inositol 3,5-bisphosphate (1-18:0, 2-18:2) [vacuolar membrane] <-> 1-phosphatidyl-1D-myo-inositol 3,5-bisphosphate (1-18:0, 2-18:2) [cell envelope]

623. 1-phosphatidyl-1D-myo-inositol 3,5-bisphosphate (1-18:0, 2-18:3) transport, vacuolar membrane-cell envelope
   1-phosphatidyl-1D-myo-inositol 3,5-bisphosphate (1-18:0, 2-18:3) [vacuolar membrane] <-> 1-phosphatidyl-1D-myo-inositol 3,5-bisphosphate (1-18:0, 2-18:3) [cell envelope]

624. 1-phosphatidyl-1D-myo-inositol 3,5-bisphosphate (1-16:0, 2-16:1) transport, vacuolar membrane-cell envelope
   1-phosphatidyl-1D-myo-inositol 3,5-bisphosphate (1-16:0, 2-16:1) [vacuolar membrane] <-> 1-phosphatidyl-1D-myo-inositol 3,5-bisphosphate (1-16:0, 2-16:1) [cell envelope]

625. 1-phosphatidyl-1D-myo-inositol 3,5-bisphosphate (1-18:0, 2-16:1) transport, vacuolar membrane-cell envelope
   1-phosphatidyl-1D-myo-inositol 3,5-bisphosphate (1-18:0, 2-16:1) [vacuolar membrane] <-> 1-phosphatidyl-1D-myo-inositol 3,5-bisphosphate (1-18:0, 2-16:1) [cell envelope]

626. 1-phosphatidyl-1D-myo-inositol 3-phosphate (1-16:0, 2-18:1) transport, vacuolar membrane-endoplasmic reticulum membrane
   1-phosphatidyl-1D-myo-inositol 3-phosphate (1-16:0, 2-18:1) [vacuolar membrane] <-> 1-phosphatidyl-1D-myo-inositol 3-phosphate (1-16:0, 2-18:1) [endoplasmic reticulum membrane]

627. 1-phosphatidyl-1D-myo-inositol 3-phosphate (1-16:0, 2-18:2) transport, vacuolar membrane-endoplasmic reticulum membrane
   1-phosphatidyl-1D-myo-inositol 3-phosphate (1-16:0, 2-18:2) [vacuolar membrane] <-> 1-phosphatidyl-1D-myo-inositol 3-phosphate (1-16:0, 2-18:2) [endoplasmic reticulum membrane]

628. 1-phosphatidyl-1D-myo-inositol 3-phosphate (1-16:0, 2-18:3) transport, vacuolar membrane-endoplasmic reticulum membrane
   1-phosphatidyl-1D-myo-inositol 3-phosphate (1-16:0, 2-18:3) [vacuolar membrane] <-> 1-phosphatidyl-1D-myo-inositol 3-phosphate (1-16:0, 2-18:3) [endoplasmic reticulum membrane]

629. 1-phosphatidyl-1D-myo-inositol 3-phosphate (1-18:0, 2-18:1) transport, vacuolar membrane-endoplasmic reticulum membrane
   1-phosphatidyl-1D-myo-inositol 3-phosphate (1-18:0, 2-18:1) [vacuolar membrane] <-> 1-phosphatidyl-1D-myo-inositol 3-phosphate (1-18:0, 2-18:1) [endoplasmic reticulum membrane]

630. 1-phosphatidyl-1D-myo-inositol 3-phosphate (1-18:0, 2-18:2) transport, vacuolar membrane-endoplasmic reticulum membrane
   1-phosphatidyl-1D-myo-inositol 3-phosphate (1-18:0, 2-18:2) [vacuolar membrane] <-> 1-phosphatidyl-1D-myo-inositol 3-phosphate (1-18:0, 2-18:2) [endoplasmic reticulum membrane]

631. 1-phosphatidyl-1D-myo-inositol 3-phosphate (1-18:0, 2-18:3) transport, vacuolar membrane-endoplasmic reticulum membrane
   1-phosphatidyl-1D-myo-inositol 3-phosphate (1-18:0, 2-18:3) [vacuolar membrane] <-> 1-phosphatidyl-1D-myo-inositol 3-phosphate (1-18:0, 2-18:3) [endoplasmic reticulum membrane]

632. 1-phosphatidyl-1D-myo-inositol 3-phosphate (1-16:0, 2-16:1) transport, vacuolar membrane-endoplasmic reticulum membrane
   1-phosphatidyl-1D-myo-inositol 3-phosphate (1-16:0, 2-16:1) [vacuolar membrane] <-> 1-phosphatidyl-1D-myo-inositol 3-phosphate (1-16:0, 2-16:1) [endoplasmic reticulum membrane]

633. 1-phosphatidyl-1D-myo-inositol 3-phosphate (1-18:0, 2-16:1) transport, vacuolar membrane-endoplasmic reticulum membrane
   1-phosphatidyl-1D-myo-inositol 3-phosphate (1-18:0, 2-16:1) [vacuolar membrane] <-> 1-phosphatidyl-1D-myo-inositol 3-phosphate (1-18:0, 2-16:1) [endoplasmic reticulum membrane]

634. 1-phosphatidyl-1D-myo-inositol 3-phosphate (1-16:0, 2-18:1) transport, vacuolar membrane-Golgi membrane
   1-phosphatidyl-1D-myo-inositol 3-phosphate (1-16:0, 2-18:1) [vacuolar membrane] <-> 1-phosphatidyl-1D-myo-inositol 3-phosphate (1-16:0, 2-18:1) [Golgi membrane]

635. 1-phosphatidyl-1D-myo-inositol 3-phosphate (1-16:0, 2-18:2) transport, vacuolar membrane-Golgi membrane
   1-phosphatidyl-1D-myo-inositol 3-phosphate (1-16:0, 2-18:2) [vacuolar membrane] <-> 1-phosphatidyl-1D-myo-inositol 3-phosphate (1-16:0, 2-18:2) [Golgi membrane]

636. 1-phosphatidyl-1D-myo-inositol 3-phosphate (1-16:0, 2-18:3) transport, vacuolar membrane-Golgi membrane
   1-phosphatidyl-1D-myo-inositol 3-phosphate (1-16:0, 2-18:3) [vacuolar membrane] <-> 1-phosphatidyl-1D-myo-inositol 3-phosphate (1-16:0, 2-18:3) [Golgi membrane]

637. 1-phosphatidyl-1D-myo-inositol 3-phosphate (1-18:0, 2-18:1) transport, vacuolar membrane-Golgi membrane
   1-phosphatidyl-1D-myo-inositol 3-phosphate (1-18:0, 2-18:1) [vacuolar membrane] <-> 1-phosphatidyl-1D-myo-inositol 3-phosphate (1-18:0, 2-18:1) [Golgi membrane]

638. 1-phosphatidyl-1D-myo-inositol 3-phosphate (1-18:0, 2-18:2) transport, vacuolar membrane-Golgi membrane
   1-phosphatidyl-1D-myo-inositol 3-phosphate (1-18:0, 2-18:2) [vacuolar membrane] <-> 1-phosphatidyl-1D-myo-inositol 3-phosphate (1-18:0, 2-18:2) [Golgi membrane]

639. 1-phosphatidyl-1D-myo-inositol 3-phosphate (1-18:0, 2-18:3) transport, vacuolar membrane-Golgi membrane
   1-phosphatidyl-1D-myo-inositol 3-phosphate (1-18:0, 2-18:3) [vacuolar membrane] <-> 1-phosphatidyl-1D-myo-inositol 3-phosphate (1-18:0, 2-18:3) [Golgi membrane]

640. 1-phosphatidyl-1D-myo-inositol 3-phosphate (1-16:0, 2-16:1) transport, vacuolar membrane-Golgi membrane
   1-phosphatidyl-1D-myo-inositol 3-phosphate (1-16:0, 2-16:1) [vacuolar membrane] <-> 1-phosphatidyl-1D-myo-inositol 3-phosphate (1-16:0, 2-16:1) [Golgi membrane]

641. 1-phosphatidyl-1D-myo-inositol 3-phosphate (1-18:0, 2-16:1) transport, vacuolar membrane-Golgi membrane
   1-phosphatidyl-1D-myo-inositol 3-phosphate (1-18:0, 2-16:1) [vacuolar membrane] <-> 1-phosphatidyl-1D-myo-inositol 3-phosphate (1-18:0, 2-16:1) [Golgi membrane]

642. 1-phosphatidyl-1D-myo-inositol 4,5-bisphosphate (1-16:0, 2-18:1) transport, cytoplasm-cell envelope
   1-phosphatidyl-1D-myo-inositol 4,5-bisphosphate (1-16:0, 2-18:1) [cytoplasm] <-> 1-phosphatidyl-1D-myo-inositol 4,5-bisphosphate (1-16:0, 2-18:1) [cell envelope]

643. 1-phosphatidyl-1D-myo-inositol 4,5-bisphosphate (1-16:0, 2-18:2) transport, cytoplasm-cell envelope
   1-phosphatidyl-1D-myo-inositol 4,5-bisphosphate (1-16:0, 2-18:2) [cytoplasm] <-> 1-phosphatidyl-1D-myo-inositol 4,5-bisphosphate (1-16:0, 2-18:2) [cell envelope]

644. 1-phosphatidyl-1D-myo-inositol 4,5-bisphosphate (1-16:0, 2-18:3) transport, cytoplasm-cell envelope
   1-phosphatidyl-1D-myo-inositol 4,5-bisphosphate (1-16:0, 2-18:3) [cytoplasm] <-> 1-phosphatidyl-1D-myo-inositol 4,5-bisphosphate (1-16:0, 2-18:3) [cell envelope]

645. 1-phosphatidyl-1D-myo-inositol 4,5-bisphosphate (1-18:0, 2-18:1) transport, cytoplasm-cell envelope
   1-phosphatidyl-1D-myo-inositol 4,5-bisphosphate (1-18:0, 2-18:1) [cytoplasm] <-> 1-phosphatidyl-1D-myo-inositol 4,5-bisphosphate (1-18:0, 2-18:1) [cell envelope]

646. 1-phosphatidyl-1D-myo-inositol 4,5-bisphosphate (1-18:0, 2-18:2) transport, cytoplasm-cell envelope
   1-phosphatidyl-1D-myo-inositol 4,5-bisphosphate (1-18:0, 2-18:2) [cytoplasm] <-> 1-phosphatidyl-1D-myo-inositol 4,5-bisphosphate (1-18:0, 2-18:2) [cell envelope]

647. 1-phosphatidyl-1D-myo-inositol 4,5-bisphosphate (1-18:0, 2-18:3) transport, cytoplasm-cell envelope
   1-phosphatidyl-1D-myo-inositol 4,5-bisphosphate (1-18:0, 2-18:3) [cytoplasm] <-> 1-phosphatidyl-1D-myo-inositol 4,5-bisphosphate (1-18:0, 2-18:3) [cell envelope]

648. 1-phosphatidyl-1D-myo-inositol 4,5-bisphosphate (1-16:0, 2-16:1) transport, cytoplasm-cell envelope
   1-phosphatidyl-1D-myo-inositol 4,5-bisphosphate (1-16:0, 2-16:1) [cytoplasm] <-> 1-phosphatidyl-1D-myo-inositol 4,5-bisphosphate (1-16:0, 2-16:1) [cell envelope]